A KEGG organism pathway
Organism: Cronobacter sakazakii ATCC 29544 (Prokaryotes > Bacteria > Enterobacteria > Cronobacter) (part 3 of 3)
The steps and any description are KEGG's general ones. This genome's genes are matched to them by orthology.

Further reactions:
- Phosphatidylcholine <=> (9Z,12Z,15Z)-Octadecatrienoic acid. Phosphatidylcholine + H2O <=> 1-Acyl-sn-glycero-3-phosphocholine + (9Z,12Z,15Z)-Octadecatrienoic acid (R07859, EC 3.1.1.4). Catalysed by phospholipase A1/A2: CSK29544_00700.
- Phosphatidylcholine <=> (9Z,12Z,15Z)-Octadecatrienoic acid. Phosphatidylcholine + H2O <=> 2-Acyl-sn-glycero-3-phosphocholine + (9Z,12Z,15Z)-Octadecatrienoic acid (R07860, EC 3.1.1.32). Catalysed by phospholipase A1/A2: CSK29544_00700.
- ADP <=> ATP. ATP + NDP <=> ADP + Nucleoside triphosphate (R00331, EC 2.7.4.6). Catalysed by nucleoside-diphosphate kinase: CSK29544_01949.
- L-Glutamate 5-semialdehyde <=> L-Glutamyl 5-phosphate. L-Glutamate 5-semialdehyde + Orthophosphate + NADP+ <=> L-Glutamyl 5-phosphate + NADPH + H+ (R03313, EC 1.2.1.41). Catalysed by glutamate-5-semialdehyde dehydrogenase: CSK29544_00043.
- N-Acetyl-L-glutamate 5-semialdehyde <=> N-Acetyl-L-glutamate 5-phosphate. N-Acetyl-L-glutamate 5-semialdehyde + Orthophosphate + NADP+ <=> N-Acetyl-L-glutamate 5-phosphate + NADPH + H+ (R03443, EC 1.2.1.38). Catalysed by N-acetyl-gamma-glutamyl-phosphate reductase: CSK29544_00760.
- L-Ornithine <=> Putrescine. L-Ornithine <=> Putrescine + CO2 (R00670, EC 4.1.1.17). Catalysed by ornithine decarboxylase: CSK29544_01572, CSK29544_03942.
- S-Adenosylmethioninamine + Putrescine <=> Spermidine. S-Adenosylmethioninamine + Putrescine <=> 5'-Methylthioadenosine + Spermidine (R01920, EC 2.5.1.16). Catalysed by spermidine synthase: CSK29544_00135.
- sn-Glycerol 3-phosphate <=> Glycerone phosphate. sn-Glycerol 3-phosphate + NAD+ <=> Glycerone phosphate + NADH + H+ (R00842, EC 1.1.1.94). Catalysed by glycerol-3-phosphate dehydrogenase (NAD(P)+): CSK29544_01044.
- sn-Glycerol 3-phosphate <=> Glycerone phosphate. sn-Glycerol 3-phosphate + NADP+ <=> Glycerone phosphate + NADPH + H+ (R00844, EC 1.1.1.94). Catalysed by glycerol-3-phosphate dehydrogenase (NAD(P)+): CSK29544_01044.
- sn-Glycerol 3-phosphate <=> Glycerone phosphate. sn-Glycerol 3-phosphate + FAD <=> Glycerone phosphate + FADH2 (R00848, EC 1.1.5.3). Catalysed by glycerol-3-phosphate dehydrogenase: CSK29544_01205.
- sn-Glycerol 3-phosphate <=> 1-Acyl-sn-glycerol 3-phosphate. sn-Glycerol 3-phosphate + Acyl-CoA <=> 1-Acyl-sn-glycerol 3-phosphate + CoA (R00851, EC 2.3.1.15). Catalysed by glycerol-3-phosphate O-acyltransferase: CSK29544_01368.
- sn-Glycerol 3-phosphate <=> 1-Acyl-sn-glycerol 3-phosphate. Acyl phosphate + sn-Glycerol 3-phosphate <=> 1-Acyl-sn-glycerol 3-phosphate + Orthophosphate (R12241, EC 2.3.1.275). Catalysed by acyl phosphate:glycerol-3-phosphate acyltransferase: CSK29544_01621.
- D-Ribulose 5-phosphate <=> D-Xylulose 5-phosphate (R01529, EC 5.1.3.1). Catalysed by ribulose-phosphate 3-epimerase: CSK29544_01242.
- 2-Polyprenyl-6-methoxyphenol <=> 2-Polyprenyl-6-methoxy-1,4-benzoquinone. 2-Polyprenyl-6-methoxyphenol + Oxygen <=> 2-Polyprenyl-6-methoxy-1,4-benzoquinone + H2O (R08773, EC 1.14.13.-). Catalysed by 2-octaprenyl-6-methoxyphenol hydroxylase: CSK29544_01684.
- 2-Polyprenyl-6-methoxy-1,4-benzoquinone <=> 2-Polyprenyl-3-methyl-6-methoxy-1,4-benzoquinone. 2-Polyprenyl-6-methoxy-1,4-benzoquinone + S-Adenosyl-L-methionine <=> 2-Polyprenyl-3-methyl-6-methoxy-1,4-benzoquinone + S-Adenosyl-L-homocysteine (R08774). Catalysed by demethylmenaquinone methyltransferase / 2-methoxy-6-polyprenyl-1,4-benzoquinol methylase: CSK29544_00688.
- 2-Polyprenyl-3-methyl-6-methoxy-1,4-benzoquinone <=> 2-Polyprenyl-3-methyl-5-hydroxy-6-methoxy-1,4-benzoquinone. 2-Polyprenyl-3-methyl-6-methoxy-1,4-benzoquinone + Reduced acceptor + Oxygen <=> 2-Polyprenyl-3-methyl-5-hydroxy-6-methoxy-1,4-benzoquinone + Acceptor + H2O (R08775, EC 1.14.13.-). Catalysed by 3-demethoxyubiquinol 3-hydroxylase: CSK29544_03962.
- D-Fructose 6-phosphate <=> D-Fructose 1,6-bisphosphate. ATP + D-Fructose 6-phosphate <=> ADP + D-Fructose 1,6-bisphosphate (R00756, EC 2.7.1.11). Catalysed by 6-phosphofructokinase 1: CSK29544_01051; 6-phosphofructokinase 2: CSK29544_03421.
- D-Fructose 1,6-bisphosphate <=> Glycerone phosphate + D-Glyceraldehyde 3-phosphate (R01068, EC 4.1.2.13). Catalysed by fructose-bisphosphate aldolase, class II: CSK29544_01673; fructose-bisphosphate aldolase, class I: CSK29544_02457.
- D-Glyceraldehyde 3-phosphate <=> Glycerone phosphate (R01015, EC 5.3.1.1). Catalysed by triosephosphate isomerase (TIM): CSK29544_00779.
- D-Glyceraldehyde 3-phosphate <=> 3-Phospho-D-glyceroyl phosphate. D-Glyceraldehyde 3-phosphate + Orthophosphate + NAD+ <=> 3-Phospho-D-glyceroyl phosphate + NADH + H+ (R01061, EC 1.2.1.12). Catalysed by glyceraldehyde 3-phosphate dehydrogenase (phosphorylating): CSK29544_03455, CSK29544_04278.
- D-Glyceraldehyde 3-phosphate + D-Fructose 6-phosphate <=> D-Erythrose 4-phosphate + D-Xylulose 5-phosphate. D-Fructose 6-phosphate + D-Glyceraldehyde 3-phosphate <=> D-Erythrose 4-phosphate + D-Xylulose 5-phosphate (R01067, EC 2.2.1.1). Catalysed by transketolase: CSK29544_01669, CSK29544_02000.
- D-Glyceraldehyde 3-phosphate + Sedoheptulose 7-phosphate <=> D-Xylulose 5-phosphate + D-Ribose 5-phosphate. Sedoheptulose 7-phosphate + D-Glyceraldehyde 3-phosphate <=> D-Ribose 5-phosphate + D-Xylulose 5-phosphate (R01641, EC 2.2.1.1). Catalysed by transketolase: CSK29544_01669, CSK29544_02000.
- D-Ribose 5-phosphate <=> 5-Phospho-alpha-D-ribose 1-diphosphate. ATP + D-Ribose 5-phosphate <=> AMP + 5-Phospho-alpha-D-ribose 1-diphosphate (R01049, EC 2.7.6.1). Catalysed by ribose-phosphate pyrophosphokinase: CSK29544_01267, CSK29544_02796.
- D-Ribose 5-phosphate <=> D-Ribulose 5-phosphate (R01056, EC 5.3.1.6). Catalysed by ribose 5-phosphate isomerase A: CSK29544_01678.
- D-Glyceraldehyde 3-phosphate + Sedoheptulose 7-phosphate <=> D-Erythrose 4-phosphate + D-Fructose 6-phosphate. Sedoheptulose 7-phosphate + D-Glyceraldehyde 3-phosphate <=> D-Erythrose 4-phosphate + D-Fructose 6-phosphate (R08575, EC 2.2.1.2). Catalysed by transaldolase: CSK29544_00261, CSK29544_02001.
- D-Fructose 6-phosphate <=> D-Fructose 1,6-bisphosphate. D-Fructose 1,6-bisphosphate + H2O <=> D-Fructose 6-phosphate + Orthophosphate (R00762, EC 3.1.3.11). Catalysed by fructose-1,6-bisphosphatase II: CSK29544_00783; fructose-1,6-bisphosphatase I: CSK29544_01514.
- 2-Oxoadipate <=> Glutaryl-CoA. 2-Oxoadipate + CoA + NAD+ <=> Glutaryl-CoA + CO2 + NADH + H+ (R01933, EC 1.2.1.-). Catalysed by dihydrolipoyl dehydrogenase: CSK29544_00143; 2-oxoglutarate dehydrogenase E2 component (dihydrolipoamide succinyltransferase): CSK29544_03916.
- Indole <=> L-Tryptophan. L-Serine + Indole <=> L-Tryptophan + H2O (R00674, EC 4.2.1.20). Catalysed by tryptophan synthase alpha chain: CSK29544_02857; tryptophan synthase beta chain: CSK29544_02858.
- S-Adenosyl-L-methionine <=> S-Adenosylmethioninamine. S-Adenosyl-L-methionine + H+ <=> S-Adenosylmethioninamine + CO2 (R00178, EC 4.1.1.50). Catalysed by S-adenosylmethionine decarboxylase: CSK29544_00136.
- Urea <=> Urea-1-carboxylate. ATP + Urea + HCO3- <=> ADP + Orthophosphate + Urea-1-carboxylate (R00774, EC 6.3.4.6). Catalysed by urea/guanidine carboxylase: CSK29544_03082.
- Urea-1-carboxylate <=> CO2. Urea-1-carboxylate + H2O <=> 2 CO2 + 2 Ammonia (R00005, EC 3.5.1.54). Catalysed by allophanate hydrolase: CSK29544_03081.
- L-Arginine <=> L-Citrulline. L-Arginine + H2O <=> L-Citrulline + Ammonia (R00552, EC 3.5.3.6). Catalysed by arginine deiminase: CSK29544_00404.
- L-Arginine <=> Agmatine. L-Arginine <=> Agmatine + CO2 (R00566, EC 4.1.1.19). Catalysed by arginine decarboxylase: CSK29544_01666.
- Agmatine <=> Putrescine. Agmatine + H2O <=> Putrescine + Urea (R01157, EC 3.5.3.11). Catalysed by agmatinase: CSK29544_01667.
- Prephenate <=> 3-(4-Hydroxyphenyl)pyruvate. Prephenate + NAD+ <=> 3-(4-Hydroxyphenyl)pyruvate + CO2 + NADH + H+ (R01728, EC 1.3.1.12). Catalysed by chorismate mutase / prephenate dehydrogenase: CSK29544_01871.
- Isocitrate <=> Oxalosuccinate. Isocitrate + NADP+ <=> Oxalosuccinate + NADPH + H+ (R01899, EC 1.1.1.42). Catalysed by isocitrate dehydrogenase: CSK29544_03555.
- Oxalosuccinate <=> 2-Oxoglutarate. Oxalosuccinate <=> 2-Oxoglutarate + CO2 (R00268, EC 1.1.1.42). Catalysed by isocitrate dehydrogenase: CSK29544_03555.
- (S)-Malate <=> Oxaloacetate. (S)-Malate + Quinone <=> Oxaloacetate + Hydroquinone (R00361, EC 1.1.5.4). Catalysed by malate dehydrogenase (quinone): CSK29544_00767.
- (S)-Malate <=> Fumarate. (S)-Malate <=> Fumarate + H2O (R01082, EC 4.2.1.2). Catalysed by fumarate hydratase, class I: CSK29544_03246; fumarate hydratase, class II: CSK29544_03245.
- D-Glucose 1-phosphate <=> alpha-D-Glucose 6-phosphate (R00959, EC 5.4.2.2). Catalysed by phosphoglucomutase: CSK29544_03944.
- alpha-D-Glucose 6-phosphate <=> beta-D-Glucose 6-phosphate (R02739, EC 5.1.3.15, 5.3.1.9). Catalysed by glucose-6-phosphate 1-epimerase: CSK29544_03456; glucose-6-phosphate isomerase: CSK29544_01353.
- beta-D-Glucose 6-phosphate <=> D-Glucono-1,5-lactone 6-phosphate. beta-D-Glucose 6-phosphate + NADP+ <=> D-Glucono-1,5-lactone 6-phosphate + NADPH + H+ (R02736, EC 1.1.1.363, 1.1.1.49). Catalysed by glucose-6-phosphate 1-dehydrogenase: CSK29544_02699.
- D-Glucono-1,5-lactone 6-phosphate <=> 6-Phospho-D-gluconate. D-Glucono-1,5-lactone 6-phosphate + H2O <=> 6-Phospho-D-gluconate (R02035, EC 3.1.1.31). Catalysed by 6-phosphogluconolactonase: CSK29544_03880.
- 6-Phospho-D-gluconate <=> D-Ribulose 5-phosphate. 6-Phospho-D-gluconate + NADP+ <=> D-Ribulose 5-phosphate + CO2 + NADPH + H+ (R01528, EC 1.1.1.44). Catalysed by 6-phosphogluconate dehydrogenase: CSK29544_02508.
- 6-Phospho-D-gluconate <=> D-Ribulose 5-phosphate. 6-Phospho-D-gluconate + NAD+ <=> D-Ribulose 5-phosphate + CO2 + NADH + H+ (R10221, EC 1.1.1.343). Catalysed by 6-phosphogluconate dehydrogenase: CSK29544_02508.
- beta-D-Glucose 6-phosphate <=> D-Glucono-1,5-lactone 6-phosphate. beta-D-Glucose 6-phosphate + NAD+ <=> D-Glucono-1,5-lactone 6-phosphate + NADH + H+ (R10907, EC 1.1.1.363). Catalysed by glucose-6-phosphate 1-dehydrogenase: CSK29544_02699.
- alpha-D-Glucose 6-phosphate <=> beta-D-Fructose 6-phosphate (R02740, EC 5.3.1.9). Catalysed by glucose-6-phosphate isomerase: CSK29544_01353.
- alpha-D-Glucose 6-phosphate <=> D-Fructose 6-phosphate (R13199, EC 5.3.1.9). Catalysed by glucose-6-phosphate isomerase: CSK29544_01353.
- D-Glucose 1-phosphate <=> D-Glucose 6-phosphate (R08639, EC 5.4.2.2). Catalysed by phosphoglucomutase: CSK29544_03944.
- D-Glucose 6-phosphate <=> D-Glucose. ATP + D-Glucose <=> ADP + D-Glucose 6-phosphate (R00299, EC 2.7.1.2). Catalysed by glucokinase: CSK29544_02058.
- D-Gluconic acid <=> 6-Phospho-D-gluconate. ATP + D-Gluconic acid <=> ADP + 6-Phospho-D-gluconate (R01737, EC 2.7.1.12). Catalysed by gluconokinase: CSK29544_01194.
- D-Glucose <=> D-Glucono-1,5-lactone. D-Glucose + Ubiquinone <=> D-Glucono-1,5-lactone + Ubiquinol (R06620, EC 1.1.5.2). Catalysed by quinoprotein glucose dehydrogenase: CSK29544_00132.
- D-Glucose 6-phosphate <=> D-Fructose 6-phosphate (R00771, EC 5.3.1.9). Catalysed by glucose-6-phosphate isomerase: CSK29544_01353.
- 1D-myo-Inositol 3-phosphate <=> myo-Inositol. 1D-myo-Inositol 3-phosphate + H2O <=> myo-Inositol + Orthophosphate (R01187, EC 3.1.3.25). Catalysed by myo-inositol-1(or 4)-monophosphatase: CSK29544_01928.
- myo-Inositol <=> 2,4,6/3,5-Pentahydroxycyclohexanone. myo-Inositol + NAD+ <=> 2,4,6/3,5-Pentahydroxycyclohexanone + NADH + H+ (R01183, EC 1.1.1.18). Catalysed by myo-inositol 2-dehydrogenase / D-chiro-inositol 1-dehydrogenase: CSK29544_04260.
- Starch <=> D-Glucose 1-phosphate. Starch + Orthophosphate <=> Amylose + D-Glucose 1-phosphate (R02111, EC 2.4.1.1). Catalysed by glycogen phosphorylase: CSK29544_01202, CSK29544_01211; 4-alpha-glucanotransferase: CSK29544_01212.
- Starch <=> Maltose + Dextrin. Starch <=> Dextrin + Maltose (R02112, EC 3.2.1.1). Catalysed by alpha-amylase: CSK29544_01078; maltose alpha-D-glucosyltransferase / alpha-amylase: CSK29544_03167.
- Maltodextrin <=> Maltose. Maltodextrin + H2O <=> Maltose (R11262, EC 3.2.1.1). Catalysed by alpha-amylase: CSK29544_01078; maltose alpha-D-glucosyltransferase / alpha-amylase: CSK29544_03167.
- alpha,alpha-Trehalose <=> D-Glucose. alpha,alpha-Trehalose + H2O <=> 2 D-Glucose (R00010, EC 3.2.1.28). Catalysed by alpha,alpha-trehalase: CSK29544_02783, CSK29544_03111.
- L-Homoserine <=> O-Succinyl-L-homoserine. Succinyl-CoA + L-Homoserine <=> CoA + O-Succinyl-L-homoserine (R01777, EC 2.3.1.46). Catalysed by homoserine O-succinyltransferase/O-acetyltransferase: CSK29544_01333.
- O-Succinyl-L-homoserine <=> Succinate + L-Cystathionine. O-Succinyl-L-homoserine + L-Cysteine <=> L-Cystathionine + Succinate (R03260, EC 2.5.1.48). Catalysed by cystathionine gamma-synthase: CSK29544_00771.
- Succinate <=> Succinyl-CoA. ATP + Succinate + CoA <=> ADP + Orthophosphate + Succinyl-CoA (R00405, EC 6.2.1.5). Catalysed by succinyl-CoA synthetase alpha subunit: CSK29544_03914; succinyl-CoA synthetase beta subunit: CSK29544_03915.
- Succinate <=> Fumarate. Quinone + Succinate <=> Hydroquinone + Fumarate (R02164, EC 1.3.5.1). Catalysed by succinate dehydrogenase flavoprotein subunit: CSK29544_03919; succinate dehydrogenase iron-sulfur subunit: CSK29544_03918; succinate dehydrogenase cytochrome b subunit: CSK29544_03921; succinate dehydrogenase membrane anchor subunit: CSK29544_03920; succinate dehydrogenase flavoprotein subunit: CSK29544_01441; succinate dehydrogenase iron-sulfur subunit: CSK29544_01440; succinate dehydrogenase subunit C: CSK29544_01439; succinate dehydrogenase subunit D: CSK29544_01438.
- L-Threonine <=> Glycine. L-Threonine <=> Glycine + Acetaldehyde (R00751, EC 4.1.2.48). Catalysed by threonine aldolase: CSK29544_03773.
- L-Threonine <=> 2-Oxobutanoate. L-Threonine <=> 2-Oxobutanoate + Ammonia (R00996, EC 4.3.1.19). Catalysed by threonine dehydratase: CSK29544_00741.
- Links Echinenone and 3'-Hydroxyechinenone. Echinenone + 2 Reduced ferredoxin + H+ + Oxygen <=> 3'-Hydroxyechinenone + 2 Oxidized ferredoxin + H2O (R07561, EC 1.14.15.24). Catalysed by beta-carotene 3-hydroxylase: CSK29544_01596.
- Links 3'-Hydroxyechinenone and Adonixanthin. 3'-Hydroxyechinenone + 2 Reduced ferredoxin + H+ + Oxygen <=> Adonixanthin + 2 Oxidized ferredoxin + H2O (R07569, EC 1.14.15.24). Catalysed by beta-carotene 3-hydroxylase: CSK29544_01596.
- Echinenone <=> 3-Hydroxyechinenone. Echinenone + 2 Reduced ferredoxin + H+ + Oxygen <=> 3-Hydroxyechinenone + 2 Oxidized ferredoxin + H2O (R07562, EC 1.14.15.24). Catalysed by beta-carotene 3-hydroxylase: CSK29544_01596.
- 3-Hydroxyechinenone <=> Adonixanthin. 3-Hydroxyechinenone + 2 Reduced ferredoxin + H+ + Oxygen <=> Adonixanthin + 2 Oxidized ferredoxin + H2O (R07570, EC 1.14.15.24). Catalysed by beta-carotene 3-hydroxylase: CSK29544_01596.
- Zeaxanthin <=> Zeaxanthin diglucoside. Zeaxanthin + 2 UDP-glucose <=> Zeaxanthin diglucoside + 2 UDP (R07574, EC 2.4.1.276). Catalysed by zeaxanthin glucosyltransferase: CSK29544_01600.
- Fe-coproporphyrin III <=> Coproporphyrin III. Fe-coproporphyrin III + 2 H+ <=> Coproporphyrin III + Fe2+ (R11329, EC 4.99.1.9). Catalysed by protoporphyrin/coproporphyrin ferrochelatase: CSK29544_04073.
- Aminofructose 6-phosphate <=> Iminoerythrose 4-phosphate. Aminofructose 6-phosphate + D-Ribose 5-phosphate <=> Iminoerythrose 4-phosphate + Sedoheptulose 7-phosphate (R06590, EC 2.2.1.1). Catalysed by transketolase: CSK29544_01669, CSK29544_02000.
- AMP <=> ADP. ATP + AMP <=> 2 ADP (R00127, EC 2.7.4.3). Catalysed by adenylate kinase: CSK29544_04077.
- IMP <=> 1-(5'-Phosphoribosyl)-5-formamido-4-imidazolecarboxamide. IMP + H2O <=> 1-(5'-Phosphoribosyl)-5-formamido-4-imidazolecarboxamide (R01127, EC 3.5.4.10). Catalysed by phosphoribosylaminoimidazolecarboxamide formyltransferase / IMP cyclohydrolase: CSK29544_00640.
- IMP <=> Xanthosine 5'-phosphate. IMP + NAD+ + H2O <=> Xanthosine 5'-phosphate + NADH + H+ (R01130, EC 1.1.1.205). Catalysed by IMP dehydrogenase: CSK29544_01961.
- Xanthosine 5'-phosphate <=> Xanthine. Xanthosine 5'-phosphate + Diphosphate <=> Xanthine + 5-Phospho-alpha-D-ribose 1-diphosphate (R02142, EC 2.4.2.22, 2.4.2.8). Catalysed by hypoxanthine phosphoribosyltransferase: CSK29544_00131; xanthine phosphoribosyltransferase: CSK29544_00048.
- Xanthosine 5'-phosphate <=> Xanthosine. Xanthosine 5'-phosphate + H2O <=> Xanthosine + Orthophosphate (R02719, EC 3.1.3.5). Catalysed by 5'-nucleotidase: CSK29544_03960; 5'/3'-nucleotidase: CSK29544_01793; 5'-nucleotidase / UDP-sugar diphosphatase: CSK29544_04069.
- Xanthosine <=> Xanthine. Xanthosine + Orthophosphate <=> Xanthine + alpha-D-Ribose 1-phosphate (R02297, EC 2.4.2.1). Catalysed by purine-nucleoside phosphorylase: CSK29544_00303; purine/pyrimidine-nucleoside phosphorylase: CSK29544_04185.
- L-Asparagine <=> L-Aspartate. ATP + L-Aspartate + Ammonia <=> AMP + Diphosphate + L-Asparagine (R00483, EC 6.3.1.1). Catalysed by aspartate--ammonia ligase: CSK29544_00951.
- L-Asparagine <=> L-Aspartate. L-Asparagine + H2O <=> L-Aspartate + Ammonia (R00485, EC 3.5.1.1). Catalysed by L-asparaginase: CSK29544_03451.
- Sulfate <=> Adenylyl sulfate. ATP + Sulfate <=> Diphosphate + Adenylyl sulfate (R00529, EC 2.7.7.4). Catalysed by sulfate adenylyltransferase subunit 1: CSK29544_01786; sulfate adenylyltransferase subunit 2: CSK29544_01785.
- L-Asparagine <=> L-Aspartate. ATP + L-Aspartate + L-Glutamine + H2O <=> AMP + Diphosphate + L-Asparagine + L-Glutamate (R00578, EC 6.3.5.4). Catalysed by asparagine synthase (glutamine-hydrolysing): CSK29544_03961.
- N-Acetylornithine <=> L-Ornithine. N-Acetylornithine + H2O <=> Acetate + L-Ornithine (R00669, EC 3.5.1.16). Catalysed by acetylornithine deacetylase: CSK29544_00761.
- (S)-Lactate <=> Pyruvate. (S)-Lactate + NAD+ <=> Pyruvate + NADH + H+ (R00703, EC 1.1.1.27). Catalysed by L-lactate dehydrogenase: CSK29544_03098.
- Ethanol <=> Acetaldehyde. Ethanol + NADP+ <=> Acetaldehyde + NADPH + H+ (R00746, EC 1.1.1.2). Catalysed by alcohol/geraniol dehydrogenase (NADP+): CSK29544_00388; alcohol dehydrogenase (NADP+): CSK29544_01061, CSK29544_03148.
- Ethanol <=> Acetaldehyde. Ethanol + NAD+ <=> Acetaldehyde + NADH + H+ (R00754, EC 1.1.1.1). Catalysed by S-(hydroxymethyl)glutathione dehydrogenase / alcohol dehydrogenase: CSK29544_02970; acetaldehyde dehydrogenase / alcohol dehydrogenase: CSK29544_02837; alcohol dehydrogenase, propanol-preferring: CSK29544_02938; alcohol dehydrogenase: CSK29544_00790.
- 5-Phosphoribosylamine <=> 5-Phospho-alpha-D-ribose 1-diphosphate. 5-Phosphoribosylamine + Diphosphate + L-Glutamate <=> L-Glutamine + 5-Phospho-alpha-D-ribose 1-diphosphate + H2O (R01072, EC 2.4.2.14). Catalysed by amidophosphoribosyltransferase: CSK29544_02213.
- L-Leucine <=> 4-Methyl-2-oxopentanoate. L-Leucine + 2-Oxoglutarate <=> 4-Methyl-2-oxopentanoate + L-Glutamate (R01090, EC 2.6.1.42). Catalysed by branched-chain amino acid aminotransferase: CSK29544_00743.
- alpha-D-Glucose <=> beta-D-Glucose (R01602, EC 5.1.3.3). Catalysed by aldose 1-epimerase: CSK29544_00984, CSK29544_03891.
- beta-D-Glucose <=> beta-D-Glucose 6-phosphate. ATP + beta-D-Glucose <=> ADP + beta-D-Glucose 6-phosphate (R01600, EC 2.7.1.2). Catalysed by glucokinase: CSK29544_02058.
- Apo-[acyl-carrier protein] <=> Acyl-carrier protein. CoA + Apo-[acyl-carrier protein] <=> Adenosine 3',5'-bisphosphate + Acyl-carrier protein (R01625, EC 2.7.8.7). Catalysed by holo-[acyl-carrier protein] synthase: CSK29544_01906; enterobactin synthetase component D / holo-[acyl-carrier protein] synthase: CSK29544_04018.
- alpha-D-Glucose <=> alpha-D-Glucose 6-phosphate. ATP + alpha-D-Glucose <=> ADP + alpha-D-Glucose 6-phosphate (R01786, EC 2.7.1.2). Catalysed by glucokinase: CSK29544_02058.
- (S)-3-Hydroxybutanoyl-CoA <=> Acetoacetyl-CoA. (S)-3-Hydroxybutanoyl-CoA + NAD+ <=> Acetoacetyl-CoA + NADH + H+ (R01975, EC 1.1.1.35). Catalysed by 3-hydroxyacyl-CoA dehydrogenase / enoyl-CoA hydratase / 3-hydroxybutyryl-CoA epimerase: CSK29544_02191; 3-hydroxyacyl-CoA dehydrogenase / enoyl-CoA hydratase / 3-hydroxybutyryl-CoA epimerase / enoyl-CoA isomerase: CSK29544_00675.
- N-Acetylornithine <=> N-Acetyl-L-glutamate 5-semialdehyde. N-Acetylornithine + 2-Oxoglutarate <=> N-Acetyl-L-glutamate 5-semialdehyde + L-Glutamate (R02283, EC 2.6.1.11). Catalysed by acetylornithine/N-succinyldiaminopimelate aminotransferase: CSK29544_01259.
- Prunasin <=> Mandelonitrile. Prunasin + H2O <=> Mandelonitrile + D-Glucose (R02558, EC 3.2.1.21). Catalysed by beta-glucosidase: CSK29544_02430.
- (R,R)-Butane-2,3-diol <=> (R)-Acetoin. (R,R)-Butane-2,3-diol + NAD+ <=> (R)-Acetoin + NADH + H+ (R02946, EC 1.1.1.4). Catalysed by meso-butanediol dehydrogenase / (S,S)-butanediol dehydrogenase / diacetyl reductase: CSK29544_02069.
- Prunasin <=> Amygdalin. Prunasin + D-Glucose <=> Amygdalin + H2O (R02985, EC 3.2.1.21). Catalysed by beta-glucosidase: CSK29544_02430.
- (S)-3-Hydroxybutanoyl-CoA <=> Crotonoyl-CoA. (S)-3-Hydroxybutanoyl-CoA <=> Crotonoyl-CoA + H2O (R03026, EC 4.2.1.17). Catalysed by 3-hydroxyacyl-CoA dehydrogenase / enoyl-CoA hydratase / 3-hydroxybutyryl-CoA epimerase: CSK29544_02191; 3-hydroxyacyl-CoA dehydrogenase / enoyl-CoA hydratase / 3-hydroxybutyryl-CoA epimerase / enoyl-CoA isomerase: CSK29544_00675.
- (S,S)-Butane-2,3-diol <=> (S)-Acetoin. (S,S)-Butane-2,3-diol + NAD+ <=> (S)-Acetoin + NADH + H+ (R03707, EC 1.1.1.76). Catalysed by meso-butanediol dehydrogenase / (S,S)-butanediol dehydrogenase / diacetyl reductase: CSK29544_02069; meso-butanediol dehydrogenase / (S,S)-butanediol dehydrogenase / diacetyl reductase: CSK29544_03147.
- 5-Phosphoribosylamine <=> 5'-Phosphoribosylglycinamide. ATP + 5-Phosphoribosylamine + Glycine <=> ADP + Orthophosphate + 5'-Phosphoribosylglycinamide (R04144, EC 6.3.4.13). Catalysed by phosphoribosylamine---glycine ligase: CSK29544_00641.
- 5'-Phosphoribosylglycinamide <=> 5'-Phosphoribosyl-N-formylglycinamide. 10-Formyltetrahydrofolate + 5'-Phosphoribosylglycinamide <=> Tetrahydrofolate + 5'-Phosphoribosyl-N-formylglycinamide (R04325, EC 2.1.2.2). Catalysed by phosphoribosylglycinamide formyltransferase 1: CSK29544_01970.
- 5'-Phosphoribosyl-N-formylglycinamide <=> 2-(Formamido)-N1-(5'-phosphoribosyl)acetamidine. ATP + 5'-Phosphoribosyl-N-formylglycinamide + L-Glutamine + H2O <=> ADP + Orthophosphate + 2-(Formamido)-N1-(5'-phosphoribosyl)acetamidine + L-Glutamate (R04463, EC 6.3.5.3). Catalysed by phosphoribosylformylglycinamidine synthase: CSK29544_01914.
- 2-(Formamido)-N1-(5'-phosphoribosyl)acetamidine <=> Aminoimidazole ribotide. ATP + 2-(Formamido)-N1-(5'-phosphoribosyl)acetamidine <=> ADP + Orthophosphate + Aminoimidazole ribotide (R04208, EC 6.3.3.1). Catalysed by phosphoribosylformylglycinamidine cyclo-ligase: CSK29544_01971.
- Aminoimidazole ribotide <=> 5-Carboxyamino-1-(5-phospho-D-ribosyl)imidazole. ATP + Aminoimidazole ribotide + HCO3- <=> ADP + Orthophosphate + 5-Carboxyamino-1-(5-phospho-D-ribosyl)imidazole (R07404, EC 6.3.4.18). Catalysed by 5-(carboxyamino)imidazole ribonucleotide synthase: CSK29544_04051.
- 5-Carboxyamino-1-(5-phospho-D-ribosyl)imidazole <=> 1-(5-Phospho-D-ribosyl)-5-amino-4-imidazolecarboxylate (R07405, EC 5.4.99.18). Catalysed by 5-(carboxyamino)imidazole ribonucleotide mutase: CSK29544_04050.
- 1-(5-Phospho-D-ribosyl)-5-amino-4-imidazolecarboxylate <=> 1-(5'-Phosphoribosyl)-5-amino-4-(N-succinocarboxamide)-imidazole. ATP + 1-(5-Phospho-D-ribosyl)-5-amino-4-imidazolecarboxylate + L-Aspartate <=> ADP + Orthophosphate + 1-(5'-Phosphoribosyl)-5-amino-4-(N-succinocarboxamide)-imidazole (R04591, EC 6.3.2.6). Catalysed by phosphoribosylaminoimidazole-succinocarboxamide synthase: CSK29544_01982.
- 1-(5'-Phosphoribosyl)-5-amino-4-(N-succinocarboxamide)-imidazole <=> 1-(5'-Phosphoribosyl)-5-amino-4-imidazolecarboxamide. 1-(5'-Phosphoribosyl)-5-amino-4-(N-succinocarboxamide)-imidazole <=> Fumarate + 1-(5'-Phosphoribosyl)-5-amino-4-imidazolecarboxamide (R04559, EC 4.3.2.2). Catalysed by adenylosuccinate lyase: CSK29544_03561.
- 1-(5'-Phosphoribosyl)-5-amino-4-imidazolecarboxamide <=> 1-(5'-Phosphoribosyl)-5-formamido-4-imidazolecarboxamide. 10-Formyltetrahydrofolate + 1-(5'-Phosphoribosyl)-5-amino-4-imidazolecarboxamide <=> Tetrahydrofolate + 1-(5'-Phosphoribosyl)-5-formamido-4-imidazolecarboxamide (R04560, EC 2.1.2.3). Catalysed by phosphoribosylaminoimidazolecarboxamide formyltransferase / IMP cyclohydrolase: CSK29544_00640.
- 5'-Phosphoribosylglycinamide <=> 5'-Phosphoribosyl-N-formylglycinamide. Formate + ATP + 5'-Phosphoribosylglycinamide <=> ADP + Orthophosphate + 5'-Phosphoribosyl-N-formylglycinamide (R06974, EC 6.3.1.21). Catalysed by phosphoribosylglycinamide formyltransferase 2: CSK29544_02702.
- (2S,3S)-3-Hydroxy-2-methylbutanoyl-CoA <=> 2-Methylacetoacetyl-CoA. (2S,3S)-3-Hydroxy-2-methylbutanoyl-CoA + NAD+ <=> 2-Methylacetoacetyl-CoA + NADH + H+ (R04203, EC 1.1.1.35). Catalysed by 3-hydroxyacyl-CoA dehydrogenase / enoyl-CoA hydratase / 3-hydroxybutyryl-CoA epimerase: CSK29544_02191; 3-hydroxyacyl-CoA dehydrogenase / enoyl-CoA hydratase / 3-hydroxybutyryl-CoA epimerase / enoyl-CoA isomerase: CSK29544_00675.
- (2S,3S)-3-Hydroxy-2-methylbutanoyl-CoA <=> 2-Methylbut-2-enoyl-CoA. (2S,3S)-3-Hydroxy-2-methylbutanoyl-CoA <=> 2-Methylbut-2-enoyl-CoA + H2O (R04204, EC 4.2.1.17). Catalysed by 3-hydroxyacyl-CoA dehydrogenase / enoyl-CoA hydratase / 3-hydroxybutyryl-CoA epimerase: CSK29544_02191; 3-hydroxyacyl-CoA dehydrogenase / enoyl-CoA hydratase / 3-hydroxybutyryl-CoA epimerase / enoyl-CoA isomerase: CSK29544_00675.
- 2-Octaprenyl-6-methoxy-1,4-benzoquinone <=> 2-Octaprenyl-3-methyl-6-methoxy-1,4-benzoquinone. 2-Octaprenyl-6-methoxy-1,4-benzoquinone + S-Adenosyl-L-methionine <=> 2-Octaprenyl-3-methyl-6-methoxy-1,4-benzoquinone + S-Adenosyl-L-homocysteine (R04990). Catalysed by demethylmenaquinone methyltransferase / 2-methoxy-6-polyprenyl-1,4-benzoquinol methylase: CSK29544_00688.
- 2-Octaprenyl-3-methyl-5-hydroxy-6-methoxy-1,4-benzoquinone <=> Ubiquinone-8. 2-Octaprenyl-3-methyl-5-hydroxy-6-methoxy-1,4-benzoquinone + S-Adenosyl-L-methionine <=> Ubiquinone-8 + S-Adenosyl-L-homocysteine (R05614, EC 2.1.1.64). Catalysed by 2-polyprenyl-6-hydroxyphenyl methylase / 3-demethylubiquinone-9 3-methyltransferase: CSK29544_02350.
- meso-2,3-Butanediol <=> (R)-Acetoin. meso-2,3-Butanediol + NAD+ <=> (R)-Acetoin + NADH + H+ (R10505, EC 1.1.1.-). Catalysed by meso-butanediol dehydrogenase / (S,S)-butanediol dehydrogenase / diacetyl reductase: CSK29544_02069; meso-butanediol dehydrogenase / (S,S)-butanediol dehydrogenase / diacetyl reductase: CSK29544_03147.
- Links Sinigrin and Sinigrin-6-phosphate. Sinigrin + Protein N(pi)-phospho-L-histidine <=> Sinigrin-6-phosphate + Protein histidine (R13791, EC 2.7.1.-). Catalysed by beta-glucoside PTS system EIICBA component: CSK29544_03847.
- UDP-glucose <=> D-Glucose 1-phosphate. UTP + D-Glucose 1-phosphate <=> Diphosphate + UDP-glucose (R00289, EC 2.7.7.9). Catalysed by UTP--glucose-1-phosphate uridylyltransferase: CSK29544_02496, CSK29544_02832.
- D-Fructose <=> D-Fructose 6-phosphate. ATP + D-Fructose <=> ADP + D-Fructose 6-phosphate (R00760, EC 2.7.1.4). Catalysed by fructokinase: CSK29544_00508, CSK29544_04183.
- Sucrose <=> D-Fructose. Sucrose + H2O <=> D-Fructose + D-Glucose (R00801, EC 3.2.1.20, 3.2.1.26). Catalysed by alpha-glucosidase: CSK29544_03818, CSK29544_03997, CSK29544_04176; beta-fructofuranosidase: CSK29544_00511.
- UDP-glucose <=> alpha,alpha'-Trehalose 6-phosphate. UDP-glucose + alpha-D-Glucose 6-phosphate <=> UDP + alpha,alpha'-Trehalose 6-phosphate (R02737, EC 2.4.1.15). Catalysed by trehalose 6-phosphate synthase: CSK29544_02646.
- alpha,alpha'-Trehalose 6-phosphate <=> alpha,alpha-Trehalose. alpha,alpha'-Trehalose 6-phosphate + H2O <=> alpha,alpha-Trehalose + Orthophosphate (R02778, EC 3.1.3.12). Catalysed by trehalose 6-phosphate phosphatase: CSK29544_02645.
- Prephytoene diphosphate <=> all-trans-Phytoene + Diphosphate (R07270, EC 2.5.1.32). Catalysed by 15-cis-phytoene synthase: CSK29544_01597.
- Enzyme N6-(dihydrolipoyl)lysine + NAD+ <=> Enzyme N6-(lipoyl)lysine + NADH + H+ (R07618, EC 1.8.1.4). Catalysed by dihydrolipoyl dehydrogenase: CSK29544_00143.
- Sinigrin-6-phosphate + H2O <=> Allyl isothiocyanate + Sulfate + D-Glucose 6-phosphate (R13792, EC 3.2.1.86). Catalysed by 6-phospho-beta-glucosidase: CSK29544_00337, CSK29544_01691, CSK29544_01725, CSK29544_03306, CSK29544_03848, CSK29544_03849.

Other genes on the map:
- CSK29544_01206: thiosulfate sulfurtransferase [K02439; EC 2.8.1.1]
- CSK29544_03603: glycerol-3-phosphate acyltransferase PlsX [K03621; EC 2.3.1.274]
- CSK29544_00528: putative lipid carrier protein [K24843]

The pathway described above: Biosynthesis of secondary metabolites - Cronobacter sakazakii ATCC 29544
KEGG pathway csj01110

Modules complete in this genome:
- Valine/isoleucine biosynthesis, pyruvate => valine / 2-oxobutanoate => isoleucine (M00019)
- Cysteine biosynthesis, serine => cysteine (M00021)
- Shikimate pathway, phosphoenolpyruvate + erythrose-4P => chorismate (M00022)
- Tryptophan biosynthesis, chorismate => tryptophan (M00023)
- Phenylalanine biosynthesis, chorismate => phenylpyruvate => phenylalanine (M00024)
- Riboflavin biosynthesis, plants and bacteria, GTP => riboflavin/FMN/FAD (M00125)
- C10-C20 isoprenoid biosynthesis, bacteria (M00364)
- Histidine biosynthesis, PRPP => histidine (M00026)
- Glyoxylate cycle (M00012)
- Menaquinone biosynthesis, chorismate (+ polyprenyl-PP) => menaquinol (M00116)
- Ubiquinone biosynthesis, prokaryotes, chorismate (+ polyprenyl-PP) => ubiquinol (M00117)
- Pantothenate biosynthesis, valine/L-aspartate => pantothenate (M00119)
- Threonine biosynthesis, aspartate => homoserine => threonine (M00018)
- Heme biosynthesis, plants and bacteria, glutamate => heme (M00121)
- C5 isoprenoid biosynthesis, non-mevalonate pathway (M00096)
- Lycopene biosynthesis, geranylgeranyl-PP => lycopene (M00097)
- Trehalose biosynthesis, D-glucose-1P => trehalose (M00565)
- Leucine biosynthesis, 2-oxoisovalerate => 2-oxoisocaproate (M00432)
- Siroheme biosynthesis, glutamyl-tRNA => siroheme (M00846)
- Aerobactin biosynthesis, lysine => aerobactin (M00918)
- Ubiquinone biosynthesis, O2-independent, prokaryotes, chorismate (+ polyprenyl-PP) => ubiquinol (M00989)
- Zeaxanthin biosynthesis, lycopene => beta-carotene => zeaxanthin (M01045)
